Path2Models BMID000000141494: Chloroalkane and chloroalkene degradation
Organism: Geobacillus thermodenitrificans (strain NG80-2)
6 reactions and 7 genes.
The model assigns no subsystems; reactions are grouped by the KEGG pathway of their KEGG reaction, so a group may be only a fragment of its pathway. Arrows are two-way because the pipeline did not curate directions.

- H(+) + NADH(2-) + acetyl-CoA(4-) ⇌ CoA + oxirane + NAD(+) in the intracellular. R05351 (EC 1.1.1.-), encoded by GTNG_2878.
- H(+) + NADH(2-) + trans-3-Chloroallyl aldehyde ⇌ 3-chloroprop-2-en-1-ol + NAD(+) in the intracellular. trans-3-Chloro-2-propene-1-ol:NAD+ oxidoreductase (EC 1.1.1.1), encoded by GTNG_1754.
- H(+) + NADH(2-) + cis-3-Chloroallyl aldehyde ⇌ cis-3-chloroprop-2-en-1-ol + NAD(+) in the intracellular. cis-3-chloro-2-propene-1-ol:NAD+ oxidoreductase (EC 1.1.1.1), encoded by GTNG_1754.
- 2 H(+) + NADH(2-) + chloroacetate ⇌ chloroacetaldehyde + H2O + NAD(+) in the intracellular. Chloroacetaldehyde:NAD+ oxidoreductase (EC 1.2.1.-, 1.2.1.3), encoded by GTNG_0293 or GTNG_0349 or GTNG_1271 or GTNG_1865 or GTNG_3117.
- H2O + trans-3-Chloroallyl aldehyde ⇌ 2 H(+) + 3-chloroacrylate in the intracellular. R05237 (EC 1.2.1.3), encoded by GTNG_0293 or GTNG_0349 or GTNG_1271 or GTNG_1865 or GTNG_3117.
- H2O + cis-3-Chloroallyl aldehyde ⇌ 2 H(+) + cis-3-Chloroacrylic acid in the intracellular. R05238 (EC 1.2.1.3), encoded by GTNG_0293 or GTNG_0349 or GTNG_1271 or GTNG_1865 or GTNG_3117.